# Cardiolipin Biosynthesis CL(10:0/11:0/i-14:0/i-22:0) (SMP0176310, PW178002)

Organism: Homo sapiens
Category: Metabolic

## Summary
Cardiolipin (CL) is an important component of the inner mitochondrial membrane where it constitutes about 20% of the total lipid composition. It is essential for the optimal function of numerous enzymes that are involved in mitochondrial energy metabolism (Wikipedia). Cardiolipin biosynthesis occurs mainly in the mitochondria, but there also exists an alternative synthesis route for CDP-diacylglycerol that takes place in the endoplasmic reticulum. This second route may supplement this pathway. All membrane-localized enzymes are coloured dark green in the image. First, dihydroxyacetone phosphate (or glycerone phosphate) from glycolysis is used by the cytosolic enzyme glycerol-3-phosphate dehydrogenase [NAD(+)] to synthesize sn-glycerol 3-phosphate. Second, the mitochondrial outer membrane enzyme glycerol-3-phosphate acyltransferase esterifies an acyl-group to the sn-1 position of sn-glycerol 3-phosphate to form 1-acyl-sn-glycerol 3-phosphate (lysophosphatidic acid or LPA). Third, the enzyme 1-acyl-sn-glycerol-3-phosphate acyltransferase converts LPA into phosphatidic acid (PA or 1,2-diacyl-sn-glycerol 3-phosphate) by esterifying an acyl-group to the sn-2 position of the glycerol backbone. PA is then transferred to the inner mitochondrial membrane to continue cardiolipin synthesis. Fourth, magnesium-dependent phosphatidate cytidylyltransferase catalyzes the conversion of PA into CDP-diacylglycerol. Fifth, CDP-diacylglycerol--glycerol-3-phosphate 3-phosphatidyltransferase synthesizes phosphatidylglycerophosphate (PGP). Sixth, phosphatidylglycerophosphatase and protein-tyrosine phosphatase dephosphorylates PGP to form phosphatidylglycerol (PG). Last, cardiolipin synthase catalyzes the synthesis of cardiolipin by transferring a phosphatidyl group from a second CDP-diacylglycerol to PG. It requires a divalent metal cation cofactor.

## Reactions among these elements
1. Dihydroxyacetone phosphate + NADH => Glycerol 3-phosphate + NAD; enzyme: Glycerol-3-phosphate dehydrogenase [NAD(+)], cytoplasmic (GPD1)
2. Decanoyl-CoA + Glycerol 3-phosphate => Coenzyme A + LysoPA(10:0/0:0); enzyme: Glycerol-3-phosphate acyltransferase (GPAM), glycerol-3-phosphate acyltransferase

## Proteins
Glycerol-3-phosphate dehydrogenase [NAD(+)], cytoplasmic (GPD1, P21695); 1-Acyl-sn-glycerol-3-phosphate acyltransferase epsilon (AGPAT5, Q9NUQ2); Phosphatidate cytidylyltransferase 2 (CDS2, O95674); CDP-diacylglycerol--glycerol-3-phosphate 3-phosphatidyltransferase, mitochondrial (PGS1, Q32NB8); Phosphatidylglycerophosphatase and protein-tyrosine phosphatase 1 (PTPMT1, Q8WUK0); Cardiolipin synthase (CRLS1, Q9UJA2); Glycerol-3-phosphate acyltransferase

## Genes in the diagram
GPAM

## Metabolites
CDP-DG(i-14:0/i-22:0); Coenzyme A; Cytidine monophosphate; Cytidine triphosphate; Decanoyl-CoA; Dihydroxyacetone phosphate; Glycerol 3-phosphate; Hydrogen Ion; LysoPA(10:0/0:0); NAD; NADH; PG(16:0/16:0); Phosphate; Pyrophosphate; Undecanoyl-CoA; Water

## References
PMID 16678169, PMID 21173190, PMID 22409430, PMID 18238778, PMID 16460752, PMID 24549054, PMID 7772607, PMID 14702039, PMID 17974005